# De Novo Triacylglycerol Biosynthesis TG(a-25:0/i-18:0/i-19:0) (SMP0110924, PW111967)

Organism: Bos taurus
Category: Metabolic

## Summary
A triglyceride (TG, triacylglycerol, TAG, or triacylglyceride) is an ester derived from glycerol and three fatty acids. Triglycerides are the main constituents of body fat in humans and other animals, as well as vegetable fat. They are also present in the blood to enable the bidirectional transference of adipose fat and blood glucose from the liver, and are a major component of human skin oils (Wikipedia). De novo biosynthesis of triglycerides is also known as the phosphatidic acid pathway, and it is mainly associated with the liver and adipose tissue. All membrane-localized enzymes are coloured dark green in the image. First, dihydroxyacetone phosphate (or glycerone phosphate) from glycolysis is used by the cytosolic enzyme glycerol-3-phosphate dehydrogenase [NAD(+)] to synthesize sn-glycerol 3-phosphate. Second, the mitochondrial outer membrane enzyme glycerol-3-phosphate acyltransferase esterifies an acyl-group to the sn-1 position of sn-glycerol 3-phosphate to form 1-acyl-sn-glycerol 3-phosphate (lysophosphatidic acid or LPA). The next three steps are localized to the endoplasmic reticulum membrane. The enzyme 1-acyl-sn-glycerol-3-phosphate acyltransferase converts LPA into phosphatidic acid (1,2-diacyl-sn-glycerol 3-phosphate) by esterifying an acyl-group to the sn-2 position of the glycerol backbone. Next, magnesium-dependent phosphatidate phosphatase catalyzes the conversion of phosphatidic acid into diacylglycerol. Last, the enzyme diacylglycerol O-acyltransferase synthesizes triacylglycerol from diacylglycerol and a fatty acyl-CoA.

## Reactions
1. NADH + Dihydroxyacetone phosphate + Hydrogen Ion => NAD + Glycerol 3-phosphate; catalysed by Glycerol-3-phosphate dehydrogenase [NAD(+)], cytoplasmic (GPD1)
2. Anteisopentacosanoyl-CoA + Glycerol 3-phosphate => Coenzyme A + LPA(a-25:0/0:0); catalysed by Dihydroxyacetone phosphate acyltransferase (GNPAT)
3. Transport: LPA(a-25:0/0:0) [Mitochondrial Outer Membrane] => LPA(a-25:0/0:0) [Endoplasmic Reticulum Membrane]
4. LPA(a-25:0/0:0) + Isooctadecanoyl-CoA => Coenzyme A + PA(a-25:0/i-18:0); catalysed by 1-acyl-sn-glycerol-3-phosphate acyltransferase alpha (AGPAT1)
5. PA(a-25:0/i-18:0) + Water => DG(a-25:0/i-18:0/0:0) + Phosphate; catalysed by Lipin 1 (LPIN1)
6. Isononadecanoyl-CoA + DG(a-25:0/i-18:0/0:0) => Coenzyme A + TG(a-25:0/i-18:0/i-19:0); catalysed by Diacylglycerol O-acyltransferase 1 (DGAT1)

## Linked pathways
Glycolysis via Dihydroxyacetone phosphate

## Proteins
Glycerol-3-phosphate dehydrogenase [NAD(+)], cytoplasmic (GPD1, Q5EA88); Dihydroxyacetone phosphate acyltransferase (GNPAT, A4IF87); Lipin 1 (LPIN1, E1BPE8); Diacylglycerol O-acyltransferase 1 (DGAT1, Q8MK44); 1-acyl-sn-glycerol-3-phosphate acyltransferase alpha (AGPAT1, Q95JH2)

## Metabolites
Anteisopentacosanoyl-CoA; Coenzyme A; DG(a-25:0/i-18:0/0:0); Dihydroxyacetone phosphate; Glycerol 3-phosphate; Hydrogen Ion; Isononadecanoyl-CoA; Isooctadecanoyl-CoA; LPA(a-25:0/0:0); NAD; NADH; PA(a-25:0/i-18:0); Phosphate; TG(a-25:0/i-18:0/i-19:0); Water